# De Novo Triacylglycerol Biosynthesis TG(18:1(9Z)/22:1(13Z)/24:1(15Z)) (SMP0075351, PW076367)

Organism: Bos taurus
Category: Metabolic
Propagated by homology from PW023211

## Summary
A triglyceride (TG, triacylglycerol, TAG, or triacylglyceride) is an ester derived from glycerol and three fatty acids. Triglycerides are the main constituents of body fat in humans and other animals, as well as vegetable fat. They are also present in the blood to enable the bidirectional transference of adipose fat and blood glucose from the liver, and are a major component of human skin oils (Wikipedia). De novo biosynthesis of triglycerides is also known as the phosphatidic acid pathway, and it is mainly associated with the liver and adipose tissue. All membrane-localized enzymes are coloured dark green in the image. First, dihydroxyacetone phosphate (or glycerone phosphate) from glycolysis is used by the cytosolic enzyme glycerol-3-phosphate dehydrogenase [NAD(+)] to synthesize sn-glycerol 3-phosphate. Second, the mitochondrial outer membrane enzyme glycerol-3-phosphate acyltransferase esterifies an acyl-group to the sn-1 position of sn-glycerol 3-phosphate to form 1-acyl-sn-glycerol 3-phosphate (lysophosphatidic acid or LPA). The next three steps are localized to the endoplasmic reticulum membrane. The enzyme 1-acyl-sn-glycerol-3-phosphate acyltransferase converts LPA into phosphatidic acid (1,2-diacyl-sn-glycerol 3-phosphate) by esterifying an acyl-group to the sn-2 position of the glycerol backbone. Next, magnesium-dependent phosphatidate phosphatase catalyzes the conversion of phosphatidic acid into diacylglycerol. Last, the enzyme diacylglycerol O-acyltransferase synthesizes triacylglycerol from diacylglycerol and a fatty acyl-CoA.

## Steps
1. NADH + Dihydroxyacetone phosphate + Hydrogen Ion => NAD + Glycerol 3-phosphate; catalysed by Glycerol-3-phosphate dehydrogenase [NAD(+)], cytoplasmic (GPD1)
2. Oleoyl-CoA + Glycerol 3-phosphate => Coenzyme A + LPA(18:1(9Z)/0:0); catalysed by Dihydroxyacetone phosphate acyltransferase (GNPAT)
3. Transport: LPA(18:1(9Z)/0:0) [Mitochondrial Outer Membrane] => LPA(18:1(9Z)/0:0) [Endoplasmic Reticulum Membrane]
4. LPA(18:1(9Z)/0:0) + Erucoyl-CoA => Coenzyme A + PA(18:1(9Z)/22:1(13Z)); catalysed by 1-acyl-sn-glycerol-3-phosphate acyltransferase alpha (AGPAT1)
5. Water + PA(18:1(9Z)/22:1(13Z)) => DG(18:1(9Z)/22:1(13Z)/0:0) + Phosphate; catalysed by Lipin 1 (LPIN1)
6. Nervonoyl-CoA + DG(18:1(9Z)/22:1(13Z)/0:0) => Coenzyme A + TG(18:1(9Z)/22:1(13Z)/24:1(15Z)); catalysed by Diacylglycerol O-acyltransferase 1 (DGAT1)

## Linked pathways
Glycolysis via Dihydroxyacetone phosphate

## Proteins
Glycerol-3-phosphate dehydrogenase [NAD(+)], cytoplasmic (GPD1, Q5EA88); Dihydroxyacetone phosphate acyltransferase (GNPAT, A4IF87); Lipin 1 (LPIN1, E1BPE8); Diacylglycerol O-acyltransferase 1 (DGAT1, Q8MK44); 1-acyl-sn-glycerol-3-phosphate acyltransferase alpha (AGPAT1, Q95JH2)

## Metabolites
Coenzyme A; DG(18:1(9Z)/22:1(13Z)/0:0); Dihydroxyacetone phosphate; Erucoyl-CoA; Glycerol 3-phosphate; Hydrogen Ion; LPA(18:1(9Z)/0:0); NAD; NADH; Nervonoyl-CoA; Oleoyl-CoA; PA(18:1(9Z)/22:1(13Z)); Phosphate; TG(18:1(9Z)/22:1(13Z)/24:1(15Z)); Water

## References
PMID 8944226